Transport, periplasmatic in Escherichia coli E101 (part 4 of 5)
Subsystem of AGORA2 Escherichia coli E101, a genome-scale metabolic model of Escherichia coli E101, version 2.01. It holds 1148 reactions.

685. potassium transport via uniport reversible (facilitated diffusion), periplasmatic
   potassium [periplasm] <-> potassium [cytosol]

686. potassium proton antiporter irreversible, periplasmatic
   H+ [periplasm] + potassium [cytosol] -> H+ [cytosol] + potassium [periplasm]

687. Lactulose diffusion extracellular to periplasm
   Lactulose [extracellular space] <-> Lactulose [periplasm]

688. Lactulose transport via proton symport, periplasmatic
   H+ [periplasm] + Lactulose [periplasm] <-> H+ [cytosol] + Lactulose [cytosol]

689. D-lactate diffusion extracellular to periplasm
   D-lactate [extracellular space] <-> D-lactate [periplasm]

690. D-Lactate Transport via Proton Symport, periplasmatic
   H+ [periplasm] + D-lactate [periplasm] <-> H+ [cytosol] + D-lactate [cytosol]

691. L-lactate diffusion extracellular to periplasm
   L-lactate [extracellular space] <-> L-lactate [periplasm]

692. L-Lactate Reversible Transport via Proton Symport, periplasmatic
   H+ [periplasm] + L-lactate [periplasm] <-> H+ [cytosol] + L-lactate [cytosol]

693. Lactose diffusion extracellular to periplasm
   Lactose [extracellular space] <-> Lactose [periplasm]

694. lactose transport via ABC system (import), periplasmatic
   ATP [cytosol] + H2O [cytosol] + Lactose [periplasm] -> ADP [cytosol] + H+ [cytosol] + Lactose [cytosol] + phosphate [cytosol]

695. Lactose transport via proton symport, periplasmatic
   H+ [periplasm] + Lactose [periplasm] <-> H+ [cytosol] + Lactose [cytosol]

696. L-cysteate(1-) diffusion extracellular to periplasm
   L-cysteate(1-) [extracellular space] <-> L-cysteate(1-) [periplasm]

697. L-cysteate transport via ABC system, periplasmatic
   L-cysteate(1-) [periplasm] + ATP [cytosol] + H2O [cytosol] -> L-cysteate(1-) [cytosol] + ADP [cytosol] + H+ [cytosol] + phosphate [cytosol]

698. L-leucine diffusion extracellular to periplasm
   L-leucine [extracellular space] <-> L-leucine [periplasm]

699. L-leucine transport via ABC system, periplasmatic
   ATP [cytosol] + H2O [cytosol] + L-leucine [periplasm] -> ADP [cytosol] + H+ [cytosol] + L-leucine [cytosol] + phosphate [cytosol]

700. L-leucine reversible transport via proton symport, periplasmatic
   H+ [periplasm] + L-leucine [periplasm] <-> H+ [cytosol] + L-leucine [cytosol]

701. beta-glucuronidase reaction product export Losartan-E3174/ losartan-M6, periplasmatic
   Losartan-E3174/ losartan-M6 [cytosol] -> Losartan-E3174/ losartan-M6 [periplasm]

702. Losartan-E3174/ losartan-M6 diffusion extracellular to periplasm
   Losartan-E3174/ losartan-M6 [extracellular space] <-> Losartan-E3174/ losartan-M6 [periplasm]

703. Losartan-N1-glucuronide diffusion extracellular to periplasm
   Losartan-N1-glucuronide [extracellular space] <-> Losartan-N1-glucuronide [periplasm]

704. Glucuronate transport in via proton symport Losartan-N1-glucuronide, periplasmatic
   H+ [periplasm] + Losartan-N1-glucuronide [periplasm] -> H+ [cytosol] + Losartan-N1-glucuronide [cytosol]

705. Losartan-M4 (glucuronide derivative) diffusion extracellular to periplasm
   Losartan-M4 (glucuronide derivative) [extracellular space] <-> Losartan-M4 (glucuronide derivative) [periplasm]

706. Glucuronate transport in via proton symport Losartan-M4 (glucuronide derivative), periplasmatic
   H+ [periplasm] + Losartan-M4 (glucuronide derivative) [periplasm] -> H+ [cytosol] + Losartan-M4 (glucuronide derivative) [cytosol]

707. Losartan-N2-glucuronide / Losartan-M7 diffusion extracellular to periplasm
   Losartan-N2-glucuronide / Losartan-M7 [extracellular space] <-> Losartan-N2-glucuronide / Losartan-M7 [periplasm]

708. Glucuronate transport in via proton symport Losartan-N2-glucuronide / Losartan-M7, periplasmatic
   H+ [periplasm] + Losartan-N2-glucuronide / Losartan-M7 [periplasm] -> H+ [cytosol] + Losartan-N2-glucuronide / Losartan-M7 [cytosol]

709. beta-glucuronidase reaction product export Losartan, periplasmatic
   Losartan [cytosol] -> Losartan [periplasm]

710. Losartan diffusion extracellular to periplasm
   Losartan [extracellular space] <-> Losartan [periplasm]

711. Glycodeoxycholic Acid diffusion extracellular to periplasm
   Glycodeoxycholic Acid [extracellular space] <-> Glycodeoxycholic Acid [periplasm]

712. Maltohexaose diffusion extracellular to periplasm
   Maltohexaose [extracellular space] <-> Maltohexaose [periplasm]

713. maltohexaose transport via ABC system, periplasmatic
   ATP [cytosol] + H2O [cytosol] + Maltohexaose [periplasm] -> ADP [cytosol] + H+ [cytosol] + Maltohexaose [cytosol] + phosphate [cytosol]

714. maltotriose diffusion extracellular to periplasm
   maltotriose [extracellular space] <-> maltotriose [periplasm]

715. Maltotriose transport via ABC system, periplasmatic, EC 3.6.3
   ATP [cytosol] + H2O [cytosol] + maltotriose [periplasm] -> ADP [cytosol] + H+ [cytosol] + maltotriose [cytosol] + phosphate [cytosol]

716. Maltose diffusion extracellular to periplasm
   Maltose [extracellular space] <-> Maltose [periplasm]

717. maltose transport via ABC system, periplasmatic, EC 3.6.3.19
   ATP [cytosol] + H2O [cytosol] + Maltose [periplasm] -> ADP [cytosol] + H+ [cytosol] + Maltose [cytosol] + phosphate [cytosol]

718. maltose transport via PEP:Pyr PTS, periplasmatic
   Maltose [periplasm] + Phosphoenolpyruvate [cytosol] -> Maltose 6-phosphate [cytosol] + Pyruvate [cytosol]

719. (S)-malate(2-) diffusion extracellular to periplasm
   L-malate [extracellular space] <-> L-malate [periplasm]

720. na1[c]/malate symporter, periplasmatic
   L-malate [periplasm] + Sodium [periplasm] <-> L-malate [cytosol] + Sodium [cytosol]

721. L-malate reversible transport via proton symport, periplasmatic
   H+ [periplasm] + L-malate [periplasm] <-> H+ [cytosol] + L-malate [cytosol]

722. Malate transport via proton symport (2 H), periplasmatic
   2 H+ [periplasm] + L-malate [periplasm] -> 2 H+ [cytosol] + L-malate [cytosol]

723. D-Mannose 6-phosphate diffusion extracellular to periplasm
   D-Mannose 6-phosphate [extracellular space] <-> D-Mannose 6-phosphate [periplasm]

724. Mannose-6-phosphate transport via phosphate antiport, periplasmatic
   D-Mannose 6-phosphate [periplasm] + 2 phosphate [cytosol] -> D-Mannose 6-phosphate [cytosol] + 2 phosphate [periplasm]

725. mannotriose (beta-1,4) diffusion extracellular to periplasm
   mannotriose (beta-1,4) [extracellular space] <-> mannotriose (beta-1,4) [periplasm]

726. mannotriose transport via ABC transporter, periplasmatic
   ATP [cytosol] + H2O [cytosol] + mannotriose (beta-1,4) [periplasm] -> ADP [cytosol] + H+ [cytosol] + mannotriose (beta-1,4) [cytosol] + phosphate [cytosol]

727. D-Mannose diffusion extracellular to periplasm
   D-Mannose [extracellular space] <-> D-Mannose [periplasm]

728. mannose transport via ABC transporter, periplasmatic
   ATP [cytosol] + H2O [cytosol] + D-Mannose [periplasm] -> ADP [cytosol] + H+ [cytosol] + D-Mannose [cytosol] + phosphate [cytosol]

729. D-mannose transport via PEP:Pyr PTS, periplasmatic
   D-Mannose [periplasm] + Phosphoenolpyruvate [cytosol] -> D-Mannose 6-phosphate [cytosol] + Pyruvate [cytosol]

730. Midazolam-Glucuronide diffusion extracellular to periplasm
   Midazolam-Glucuronide [extracellular space] <-> Midazolam-Glucuronide [periplasm]

731. Glucuronate transport in via proton symport Midazolam-glucuronide, periplasmatic
   H+ [periplasm] + Midazolam-Glucuronide [periplasm] -> H+ [cytosol] + Midazolam-Glucuronide [cytosol]

732. Midazolam Glucuronide diffusion extracellular to periplasm
   Midazolam Glucuronide [extracellular space] <-> Midazolam Glucuronide [periplasm]

733. Glucuronate transport in via proton symport Midazolam Glucuronide, periplasmatic
   H+ [periplasm] + Midazolam Glucuronide [periplasm] -> H+ [cytosol] + Midazolam Glucuronide [cytosol]

734. beta-glucuronidase reaction product export Midazolam, periplasmatic
   Midazolam [cytosol] -> Midazolam [periplasm]

735. Midazolam diffusion extracellular to periplasm
   Midazolam [extracellular space] <-> Midazolam [periplasm]

736. Melibiose diffusion extracellular to periplasm
   Melibiose [extracellular space] <-> Melibiose [periplasm]

737. Melibiose transport in via symport, reversible, periplasmatic
   H+ [periplasm] + Melibiose [periplasm] <-> H+ [cytosol] + Melibiose [cytosol]

738. methanol diffusion extracellular to periplasm
   methanol [extracellular space] <-> methanol [periplasm]

739. Methanol Diffusion, periplasmatic
   methanol [periplasm] <-> methanol [cytosol]

740. L-methionyl-L-alanine diffusion extracellular to periplasm
   L-methionyl-L-alanine [extracellular space] <-> L-methionyl-L-alanine [periplasm]

741. L-methionyl-L-alanine transport via ABC system, periplasmatic
   ATP [cytosol] + H2O [cytosol] + L-methionyl-L-alanine [periplasm] -> ADP [cytosol] + H+ [cytosol] + L-methionyl-L-alanine [cytosol] + phosphate [cytosol]

742. L-methionine-R-sulfoxide diffusion extracellular to periplasm
   L-methionine-R-sulfoxide [extracellular space] <-> L-methionine-R-sulfoxide [periplasm]

743. L-methionine R-oxide transport via ABC system, periplasmatic
   ATP [cytosol] + H2O [cytosol] + L-methionine-R-sulfoxide [periplasm] -> ADP [cytosol] + H+ [cytosol] + L-methionine-R-sulfoxide [cytosol] + phosphate [cytosol]

744. L-Methionine Sulfoxide diffusion extracellular to periplasm
   L-Methionine Sulfoxide [extracellular space] <-> L-Methionine Sulfoxide [periplasm]

745. L-methionine S-oxide transport via ABC system, periplasmatic
   ATP [cytosol] + H2O [cytosol] + L-Methionine Sulfoxide [periplasm] -> ADP [cytosol] + H+ [cytosol] + L-Methionine Sulfoxide [cytosol] + phosphate [cytosol]

746. D-Methionine diffusion extracellular to periplasm
   D-Methionine [extracellular space] <-> D-Methionine [periplasm]

747. D-methionine transport via ABC system, periplasmatic
   ATP [cytosol] + H2O [cytosol] + D-Methionine [periplasm] -> ADP [cytosol] + H+ [cytosol] + D-Methionine [cytosol] + phosphate [cytosol]

748. L-methionine diffusion extracellular to periplasm
   L-methionine [extracellular space] <-> L-methionine [periplasm]

749. L-methionine transport via ABC system, periplasmatic
   ATP [cytosol] + H2O [cytosol] + L-methionine [periplasm] -> ADP [cytosol] + H+ [cytosol] + L-methionine [cytosol] + phosphate [cytosol]

750. magnesium diffusion extracellular to periplasm
   magnesium [extracellular space] <-> magnesium [periplasm]

751. magnesium transport via ABC system, periplasmatic
   ATP [cytosol] + H2O [cytosol] + magnesium [periplasm] -> ADP [cytosol] + H+ [cytosol] + magnesium [cytosol] + phosphate [cytosol]

752. magnesium transport in/out via permease (no H+), periplasmatic
   magnesium [cytosol] <-> magnesium [periplasm]

753. Misonidazole Glucuronide diffusion extracellular to periplasm
   Misonidazole Glucuronide [extracellular space] <-> Misonidazole Glucuronide [periplasm]

754. Glucuronate transport in via proton symport Misonidazole Glucuronide, periplasmatic
   H+ [periplasm] + Misonidazole Glucuronide [periplasm] -> H+ [cytosol] + Misonidazole Glucuronide [cytosol]

755. beta-glucuronidase reaction product export Misonidazole, periplasmatic
   Misonidazole [cytosol] -> Misonidazole [periplasm]

756. Misonidazole diffusion extracellular to periplasm
   Misonidazole [extracellular space] <-> Misonidazole [periplasm]

757. Menaquinone Secretion/ Uptake (Menaquinone 8), periplasmatic
   Menaquinone 8 [cytosol] <-> Menaquinone 8 [periplasm]

758. Menaquinone 8 diffusion extracellular to periplasm
   Menaquinone 8 [extracellular space] <-> Menaquinone 8 [periplasm]

759. Mn2+ diffusion extracellular to periplasm
   Mn2+ [extracellular space] <-> Mn2+ [periplasm]

760. manganese transport in via proton symport, periplasmatic
   H+ [periplasm] + Mn2+ [periplasm] -> H+ [cytosol] + Mn2+ [cytosol]

761. D-Mannitol diffusion extracellular to periplasm
   D-Mannitol [extracellular space] <-> D-Mannitol [periplasm]

762. mannitol transport via PEP:Pyr PTS, periplasmatic
   D-Mannitol [periplasm] + Phosphoenolpyruvate [cytosol] -> D-Mannitol 1-phosphate [cytosol] + Pyruvate [cytosol]

763. 3-(n-Morpholino)Propanesulfonic Acid diffusion extracellular to periplasm
   3-(n-Morpholino)Propanesulfonic Acid [extracellular space] <-> 3-(n-Morpholino)Propanesulfonic Acid [periplasm]

764. MOPS transport via ABC system, periplasmatic
   ATP [cytosol] + H2O [cytosol] + 3-(n-Morpholino)Propanesulfonic Acid [periplasm] -> ADP [cytosol] + H+ [cytosol] + 3-(n-Morpholino)Propanesulfonic Acid [cytosol] + phosphate [cytosol]

765. Menaquinone 7 secretion, periplasmatic
   Menaquinone 7 [cytosol] -> Menaquinone 7 [periplasm]

766. Menaquinone 7 diffusion extracellular to periplasm
   Menaquinone 7 [extracellular space] <-> Menaquinone 7 [periplasm]

767. Morphine 3-Glucuronide diffusion extracellular to periplasm
   Morphine 3-Glucuronide [extracellular space] <-> Morphine 3-Glucuronide [periplasm]

768. Glucuronate transport in via proton symport Morphine 3-Glucuronide, periplasmatic
   H+ [periplasm] + Morphine 3-Glucuronide [periplasm] -> H+ [cytosol] + Morphine 3-Glucuronide [cytosol]

769. Morphine 6-Glucuronide diffusion extracellular to periplasm
   Morphine 6-Glucuronide [extracellular space] <-> Morphine 6-Glucuronide [periplasm]

770. Glucuronate transport in via proton symport Morphine 6-Glucuronide, periplasmatic
   H+ [periplasm] + Morphine 6-Glucuronide [periplasm] -> H+ [cytosol] + Morphine 6-Glucuronide [cytosol]

771. beta-glucuronidase reaction product export Morphine, periplasmatic
   Morphine [cytosol] -> Morphine [periplasm]

772. Morphine diffusion extracellular to periplasm
   Morphine [extracellular space] <-> Morphine [periplasm]

773. methanesulfonate diffusion extracellular to periplasm
   methanesulfonate [extracellular space] <-> methanesulfonate [periplasm]

774. methanesulfonate transport via ABC system (periplasm), periplasmatic
   ATP [cytosol] + H2O [cytosol] + methanesulfonate [periplasm] -> ADP [cytosol] + H+ [cytosol] + methanesulfonate [cytosol] + phosphate [cytosol]

775. Transport of Thf, Extracellular , periplasmatic
   5-Methyltetrahydrofolate [cytosol] -> 5-Methyltetrahydrofolate [periplasm]

776. Metronidazole Beta-D-Glucuronide diffusion extracellular to periplasm
   Metronidazole Beta-D-Glucuronide [extracellular space] <-> Metronidazole Beta-D-Glucuronide [periplasm]

777. Glucuronate transport in via proton symport Metronidazole Beta-D-Glucuronide, periplasmatic
   H+ [periplasm] + Metronidazole Beta-D-Glucuronide [periplasm] -> H+ [cytosol] + Metronidazole Beta-D-Glucuronide [cytosol]

778. beta-glucuronidase reaction product export Metronidazole, periplasmatic
   Metronidazole [cytosol] -> Metronidazole [periplasm]

779. Metronidazole diffusion extracellular to periplasm
   Metronidazole [extracellular space] <-> Metronidazole [periplasm]

780. Sodium diffusion extracellular to periplasm
   Sodium [extracellular space] <-> Sodium [periplasm]

781. Nicotinic acid transport by proton symport reversible, periplasmatic
   H+ [cytosol] + Nicotinate [cytosol] <-> H+ [periplasm] + Nicotinate [periplasm]

782. Nicotinate diffusion extracellular to periplasm
   Nicotinate [extracellular space] <-> Nicotinate [periplasm]

783. sodium transport out via proton antiport, periplasmatic
   H+ [periplasm] + Sodium [cytosol] -> H+ [cytosol] + Sodium [periplasm]

784. Nicotinamide transport by proton symport reversible, periplasmatic
   H+ [cytosol] + Nicotinamide [cytosol] <-> H+ [periplasm] + Nicotinamide [periplasm]

785. Nicotinamide diffusion extracellular to periplasm
   Nicotinamide [extracellular space] <-> Nicotinamide [periplasm]

786. Nitrosochloramphenicol diffusion extracellular to periplasm
   Nitrosochloramphenicol [extracellular space] <-> Nitrosochloramphenicol [periplasm]

787. Transport of Ammonium ion, periplasmatic
   Ammonium [periplasm] <-> Ammonium [cytosol]

788. Ammonium diffusion extracellular to periplasm
   Ammonium [extracellular space] <-> Ammonium [periplasm]

789. NMN diffusion extracellular to periplasm
   NMN [extracellular space] <-> NMN [periplasm]

790. NMN permease, periplasmatic
   NMN [periplasm] -> NMN [cytosol]

791. Nitrite diffusion extracellular to periplasm
   Nitrite [extracellular space] <-> Nitrite [periplasm]

792. nitrite transport in via proton symport, irreversible, periplasmatic
   H+ [periplasm] + Nitrite [periplasm] -> H+ [cytosol] + Nitrite [cytosol]

793. nitrate transport in via nitrite antiport, periplasmatic
   Nitrite [cytosol] + Nitrate [periplasm] -> Nitrite [periplasm] + Nitrate [cytosol]

794. Nitrate diffusion extracellular to periplasm
   Nitrate [extracellular space] <-> Nitrate [periplasm]

795. nitrate transport via ABC system, periplasmatic, EC 3.6.3.26
   ATP [cytosol] + H2O [cytosol] + Nitrate [periplasm] -> ADP [cytosol] + H+ [cytosol] + Nitrate [cytosol] + phosphate [cytosol]

796. nitrate transport in via proton symport, periplasmatic
   H+ [periplasm] + Nitrate [periplasm] -> H+ [cytosol] + Nitrate [cytosol]

797. Nisoldipine (M5) Glucuronide diffusion extracellular to periplasm
   Nisoldipine (M5) Glucuronide [extracellular space] <-> Nisoldipine (M5) Glucuronide [periplasm]

798. Glucuronate transport in via proton symport Nisoldipine (M5) Glucuronide, periplasmatic
   H+ [periplasm] + Nisoldipine (M5) Glucuronide [periplasm] -> H+ [cytosol] + Nisoldipine (M5) Glucuronide [cytosol]

799. beta-glucuronidase reaction product export Nisoldipine (M5), periplasmatic
   Nisoldipine (M5) [cytosol] -> Nisoldipine (M5) [periplasm]

800. Nisoldipine (M5) diffusion extracellular to periplasm
   Nisoldipine (M5) [extracellular space] <-> Nisoldipine (M5) [periplasm]

801. Norverapamil Glucuronide diffusion extracellular to periplasm
   Norverapamil Glucuronide [extracellular space] <-> Norverapamil Glucuronide [periplasm]

802. Glucuronate transport in via proton symport Norverapamil Glucuronide, periplasmatic
   H+ [periplasm] + Norverapamil Glucuronide [periplasm] -> H+ [cytosol] + Norverapamil Glucuronide [cytosol]

803. Norverapamil diffusion extracellular to periplasm
   Norverapamil [extracellular space] <-> Norverapamil [periplasm]

804. Nitrazepam, Benzalin, Neozepam diffusion extracellular to periplasm
   Nitrazepam, Benzalin, Neozepam [extracellular space] <-> Nitrazepam, Benzalin, Neozepam [periplasm]

805. N-Hydroxylated Phenacetin Glucuronide diffusion extracellular to periplasm
   N-Hydroxylated Phenacetin Glucuronide [extracellular space] <-> N-Hydroxylated Phenacetin Glucuronide [periplasm]

806. Glucuronate transport in via proton symport N-Hydroxylated Phenacetin Glucuronide, periplasmatic
   N-Hydroxylated Phenacetin Glucuronide [periplasm] + H+ [periplasm] -> N-Hydroxylated Phenacetin Glucuronide [cytosol] + H+ [cytosol]

807. beta-glucuronidase reaction product export N-Hydroxylated Phenacetin, periplasmatic
   N-Hydroxylated Phenacetin [cytosol] -> N-Hydroxylated Phenacetin [periplasm]

808. N-Hydroxylated Phenacetin diffusion extracellular to periplasm
   N-Hydroxylated Phenacetin [extracellular space] <-> N-Hydroxylated Phenacetin [periplasm]

809. O2 transport in via diffusion, periplasmatic
   O2 [periplasm] -> O2 [cytosol]

810. O2 diffusion extracellular to periplasm
   O2 [extracellular space] <-> O2 [periplasm]

811. octadecanoate (n-C18:0) diffusion extracellular to periplasm
   octadecanoate (n-C18:0) [extracellular space] <-> octadecanoate (n-C18:0) [periplasm]

812. Octadecanoate transport via proton symport, periplasmatic
   H+ [periplasm] + octadecanoate (n-C18:0) [periplasm] -> H+ [cytosol] + octadecanoate (n-C18:0) [cytosol]

813. O-Desmethylepigalantamine Glucuronide diffusion extracellular to periplasm
   O-Desmethylepigalantamine Glucuronide [extracellular space] <-> O-Desmethylepigalantamine Glucuronide [periplasm]

814. Glucuronate transport in via proton symport O-Desmethylepigalantamine Glucuronide, periplasmatic
   H+ [periplasm] + O-Desmethylepigalantamine Glucuronide [periplasm] -> H+ [cytosol] + O-Desmethylepigalantamine Glucuronide [cytosol]

815. beta-glucuronidase reaction product export O-Desmethylepigalantamine, periplasmatic
   O-Desmethylepigalantamine [cytosol] -> O-Desmethylepigalantamine [periplasm]

816. O-Desmethylepigalantamine diffusion extracellular to periplasm
   O-Desmethylepigalantamine [extracellular space] <-> O-Desmethylepigalantamine [periplasm]

817. O-Desmethylgalantamine Glucuronide diffusion extracellular to periplasm
   O-Desmethylgalantamine Glucuronide [extracellular space] <-> O-Desmethylgalantamine Glucuronide [periplasm]

818. Glucuronate transport in via proton symport O-Desmethylgalantamine Glucuronide, periplasmatic
   H+ [periplasm] + O-Desmethylgalantamine Glucuronide [periplasm] -> H+ [cytosol] + O-Desmethylgalantamine Glucuronide [cytosol]

819. beta-glucuronidase reaction product export O-Desmethylgalantamine, periplasmatic
   O-Desmethylgalantamine [cytosol] -> O-Desmethylgalantamine [periplasm]

820. O-Desmethylgalantamine diffusion extracellular to periplasm
   O-Desmethylgalantamine [extracellular space] <-> O-Desmethylgalantamine [periplasm]

821. Etravarine Monohydroxylated Glucuronide (M7) diffusion extracellular to periplasm
   Etravarine Monohydroxylated Glucuronide (M7) [extracellular space] <-> Etravarine Monohydroxylated Glucuronide (M7) [periplasm]

822. Glucuronate transport in via proton symport Etravarine Monohydroxylated Glucuronide (M7), periplasmatic
   H+ [periplasm] + Etravarine Monohydroxylated Glucuronide (M7) [periplasm] -> H+ [cytosol] + Etravarine Monohydroxylated Glucuronide (M7) [cytosol]

823. beta-glucuronidase reaction product export Etravarine Monohydroxylated (M1  M2  M3), periplasmatic
   Etravarine Monohydroxylated (M1, M2, M3) [cytosol] -> Etravarine Monohydroxylated (M1, M2, M3) [periplasm]

824. Etravarine Monohydroxylated (M1, M2, M3) diffusion extracellular to periplasm
   Etravarine Monohydroxylated (M1, M2, M3) [extracellular space] <-> Etravarine Monohydroxylated (M1, M2, M3) [periplasm]

825. Phenobarbital O-Glucuronide diffusion extracellular to periplasm
   Phenobarbital O-Glucuronide [extracellular space] <-> Phenobarbital O-Glucuronide [periplasm]

826. Glucuronate transport in via proton symport Phenobarbital O-Glucuronide, periplasmatic
   H+ [periplasm] + Phenobarbital O-Glucuronide [periplasm] -> H+ [cytosol] + Phenobarbital O-Glucuronide [cytosol]

827. beta-glucuronidase reaction product export P-Hydroxyphenobarbital, periplasmatic
   P-Hydroxyphenobarbital [cytosol] -> P-Hydroxyphenobarbital [periplasm]

828. P-Hydroxyphenobarbital diffusion extracellular to periplasm
   P-Hydroxyphenobarbital [extracellular space] <-> P-Hydroxyphenobarbital [periplasm]

829. Oxalate secretion by diffusion, periplasmatic
   oxalate(2-) [cytosol] -> oxalate(2-) [periplasm]

830. oxalate(2-) diffusion extracellular to periplasm
   oxalate(2-) [extracellular space] <-> oxalate(2-) [periplasm]

831. phenylacetate diffusion extracellular to periplasm
   phenylacetate [extracellular space] <-> phenylacetate [periplasm]

832. phenylacetate transport in via proton symporter, periplasmatic
   H+ [periplasm] + phenylacetate [periplasm] <-> H+ [cytosol] + phenylacetate [cytosol]

833. Lead diffusion extracellular to periplasm
   Lead [extracellular space] <-> Lead [periplasm]

834. Lead (Pb+2) ABC transporter, periplasmatic
   ATP [cytosol] + H2O [cytosol] + Lead [cytosol] -> ADP [cytosol] + H+ [cytosol] + Lead [periplasm] + phosphate [cytosol]

835. p-Cresol diffusion extracellular to periplasm
   p-Cresol [extracellular space] <-> p-Cresol [periplasm]

836. p-cresol transport via proton symport, periplasmatic
   H+ [periplasm] + p-Cresol [periplasm] <-> H+ [cytosol] + p-Cresol [cytosol]

837. Protoheme diffusion extracellular to periplasm
   Protoheme [extracellular space] <-> Protoheme [periplasm]

838. Heme transport via ABC system, periplasmatic
   ATP [cytosol] + H2O [cytosol] + Protoheme [periplasm] -> ADP [cytosol] + H+ [cytosol] + Protoheme [cytosol] + phosphate [cytosol]

839. L-phenylalanine diffusion extracellular to periplasm
   L-phenylalanine [extracellular space] <-> L-phenylalanine [periplasm]

840. L-phenylalanine transport via proton symport, periplasmatic
   H+ [periplasm] + L-phenylalanine [periplasm] -> H+ [cytosol] + L-phenylalanine [cytosol]

841. Transport of L-Phenylalanine  via Diffusion, periplasmatic
   L-phenylalanine [periplasm] <-> L-phenylalanine [cytosol]

842. 3-(3-Hydroxyphenyl)Propionate Glucuronide diffusion extracellular to periplasm
   3-(3-Hydroxyphenyl)Propionate Glucuronide [extracellular space] <-> 3-(3-Hydroxyphenyl)Propionate Glucuronide [periplasm]

843. Glucuronate transport in via proton symport 3-(3-Hydroxyphenyl)Propionate Glucuronide, periplasmatic
   H+ [periplasm] + 3-(3-Hydroxyphenyl)Propionate Glucuronide [periplasm] -> H+ [cytosol] + 3-(3-Hydroxyphenyl)Propionate Glucuronide [cytosol]

844. beta-glucuronidase reaction product export 3-(3-hydroxyphenyl)propionate, periplasmatic
   p-hydroxyphenylpropionic acid [cytosol] -> p-hydroxyphenylpropionic acid [periplasm]

845. p-hydroxyphenylpropionic acid diffusion extracellular to periplasm
   p-hydroxyphenylpropionic acid [extracellular space] <-> p-hydroxyphenylpropionic acid [periplasm]

846. Phenacetin Glucuronide diffusion extracellular to periplasm
   Phenacetin Glucuronide [extracellular space] <-> Phenacetin Glucuronide [periplasm]

847. Glucuronate transport in via proton symport Phenacetin Glucuronide, periplasmatic
   H+ [periplasm] + Phenacetin Glucuronide [periplasm] -> H+ [cytosol] + Phenacetin Glucuronide [cytosol]

848. Pimelate diffusion extracellular to periplasm
   Pimelate [extracellular space] <-> Pimelate [periplasm]

849. pimelate transport via diffusion, reversible, periplasmatic
   Pimelate [periplasm] <-> Pimelate [cytosol]

850. phosphate transport via ABC system, periplasmatic
   ATP [cytosol] + H2O [cytosol] + phosphate [periplasm] -> ADP [cytosol] + H+ [cytosol] + 2 phosphate [cytosol]

851. PIt6b irreversible, periplasmatic
   H+ [periplasm] + phosphate [periplasm] -> H+ [cytosol] + phosphate [cytosol]

852. PIt7ir, periplasmatic
   3 Sodium [periplasm] + phosphate [periplasm] -> 3 Sodium [cytosol] + phosphate [cytosol]

853. hydrogenphosphate diffusion extracellular to periplasm
   phosphate [extracellular space] <-> phosphate [periplasm]

854. (R)-Pantothenate diffusion extracellular to periplasm
   (R)-Pantothenate [extracellular space] <-> (R)-Pantothenate [periplasm]

855. Pantothenate sodium symporter, periplasmatic
   Sodium [periplasm] + (R)-Pantothenate [periplasm] -> Sodium [cytosol] + (R)-Pantothenate [cytosol]

856. Propionate transport via proton symport reversible, periplasmatic
   H+ [cytosol] + Propionate [cytosol] <-> H+ [periplasm] + Propionate [periplasm]

857. propionate diffusion extracellular to periplasm
   Propionate [extracellular space] <-> Propionate [periplasm]

858. Diphosphate exporter, periplasmatic
   Diphosphate [cytosol] -> Diphosphate [periplasm]

859. Diphosphate diffusion extracellular to periplasm
   Diphosphate [extracellular space] <-> Diphosphate [periplasm]

860. Phenylpropanoate diffusion extracellular to periplasm
   Phenylpropanoate [extracellular space] <-> Phenylpropanoate [periplasm]

861. 3-phenylpropionate transport via proton symport, reversible, periplasmatic
   H+ [periplasm] + Phenylpropanoate [periplasm] <-> H+ [cytosol] + Phenylpropanoate [cytosol]

862. Probenecid Acyl Beta-D-Glucuronide diffusion extracellular to periplasm
   Probenecid Acyl Beta-D-Glucuronide [extracellular space] <-> Probenecid Acyl Beta-D-Glucuronide [periplasm]

863. Glucuronate transport in via proton symport Probenecid Acyl Beta-D-Glucuronide, periplasmatic
   H+ [periplasm] + Probenecid Acyl Beta-D-Glucuronide [periplasm] -> H+ [cytosol] + Probenecid Acyl Beta-D-Glucuronide [cytosol]

864. beta-glucuronidase reaction product export Probenecid, periplasmatic
   Probenecid [cytosol] -> Probenecid [periplasm]

865. Probenecid diffusion extracellular to periplasm
   Probenecid [extracellular space] <-> Probenecid [periplasm]

866. Prontosil Glucuronide diffusion extracellular to periplasm
   Prontosil Glucuronide [extracellular space] <-> Prontosil Glucuronide [periplasm]

867. Glucuronate transport in via proton symport Prontosil Glucuronide, periplasmatic
   H+ [periplasm] + Prontosil Glucuronide [periplasm] -> H+ [cytosol] + Prontosil Glucuronide [cytosol]

868. beta-glucuronidase reaction product export Prontosil, periplasmatic
   Prontosil [cytosol] -> Prontosil [periplasm]

869. Prontosil diffusion extracellular to periplasm
   Prontosil [extracellular space] <-> Prontosil [periplasm]

870. Propranolol Glucuronide diffusion extracellular to periplasm
   Propranolol Glucuronide [extracellular space] <-> Propranolol Glucuronide [periplasm]

871. Glucuronate transport in via proton symport Propranolol Glucuronide, periplasmatic
   H+ [periplasm] + Propranolol Glucuronide [periplasm] -> H+ [cytosol] + Propranolol Glucuronide [cytosol]

872. beta-glucuronidase reaction product export Propranolol, periplasmatic
   Propranolol [cytosol] -> Propranolol [periplasm]

873. Propranolol diffusion extracellular to periplasm
   Propranolol [extracellular space] <-> Propranolol [periplasm]

874. L-proline diffusion extracellular to periplasm
   L-proline [extracellular space] <-> L-proline [periplasm]

875. Transport of Proline via Pat4, periplasmatic
   L-proline [periplasm] <-> L-proline [cytosol]

876. L-proline transport via ABC system, periplasmatic
   ATP [cytosol] + H2O [cytosol] + L-proline [periplasm] -> ADP [cytosol] + H+ [cytosol] + phosphate [cytosol] + L-proline [cytosol]

877. L proline transport in via proton symport, periplasmatic
   H+ [periplasm] + L-proline [periplasm] -> H+ [cytosol] + L-proline [cytosol]

878. Na+/Proline-L Symporter, periplasmatic
   Sodium [periplasm] + L-proline [periplasm] -> Sodium [cytosol] + L-proline [cytosol]

879. Paroxetine Mii Glucuronide diffusion extracellular to periplasm
   Paroxetine Mii Glucuronide [extracellular space] <-> Paroxetine Mii Glucuronide [periplasm]

880. Glucuronate transport in via proton symport Paroxetine Mii Glucuronide, periplasmatic
   H+ [periplasm] + Paroxetine Mii Glucuronide [periplasm] -> H+ [cytosol] + Paroxetine Mii Glucuronide [cytosol]

881. beta-glucuronidase reaction product export Paroxetine Mii, periplasmatic
   Paroxetine Mii [cytosol] -> Paroxetine Mii [periplasm]

882. Paroxetine Mii diffusion extracellular to periplasm
   Paroxetine Mii [extracellular space] <-> Paroxetine Mii [periplasm]

883. Paroxetine Mi Glucuronide diffusion extracellular to periplasm
   Paroxetine Mi Glucuronide [extracellular space] <-> Paroxetine Mi Glucuronide [periplasm]

884. Glucuronate transport in via proton symport Paroxetine Mi Glucuronide, periplasmatic
   H+ [periplasm] + Paroxetine Mi Glucuronide [periplasm] -> H+ [cytosol] + Paroxetine Mi Glucuronide [cytosol]

885. beta-glucuronidase reaction product export Paroxetine Mi, periplasmatic
   Paroxetine Mi [cytosol] -> Paroxetine Mi [periplasm]

886. Paroxetine Mi diffusion extracellular to periplasm
   Paroxetine Mi [extracellular space] <-> Paroxetine Mi [periplasm]

887. Putrescine diffusion extracellular to periplasm
   Putrescine [extracellular space] <-> Putrescine [periplasm]

888. Putrescine-ABC transport, periplasmatic, EC 3.6.3.31
   ATP [cytosol] + H2O [cytosol] + Putrescine [periplasm] -> ADP [cytosol] + H+ [cytosol] + phosphate [cytosol] + Putrescine [cytosol]

889. putrescine excretion (cytosol to extracellular), periplasmatic
   Putrescine [cytosol] -> Putrescine [periplasm]

890. pitavastatin-glucuronide diffusion extracellular to periplasm
   pitavastatin-glucuronide [extracellular space] <-> pitavastatin-glucuronide [periplasm]

891. Glucuronate transport in via proton symport pitavastatin-glucuronide, periplasmatic
   H+ [periplasm] + pitavastatin-glucuronide [periplasm] -> H+ [cytosol] + pitavastatin-glucuronide [cytosol]

892. beta-glucuronidase reaction product export pitavastatin, periplasmatic
   pitavastatin [cytosol] -> pitavastatin [periplasm]

893. pitavastatin diffusion extracellular to periplasm
   pitavastatin [extracellular space] <-> pitavastatin [periplasm]

894. pravastatin glucuronide diffusion extracellular to periplasm
   pravastatin glucuronide [extracellular space] <-> pravastatin glucuronide [periplasm]

895. Glucuronate transport in via proton symport pravastatin glucuronide, periplasmatic
   H+ [periplasm] + pravastatin glucuronide [periplasm] -> H+ [cytosol] + pravastatin glucuronide [cytosol]

896. beta-glucuronidase reaction product export pravastatin, periplasmatic
   pravastatin [cytosol] -> pravastatin [periplasm]

897. pravastatin diffusion extracellular to periplasm
   pravastatin [extracellular space] <-> pravastatin [periplasm]

898. Pyridoxamine diffusion extracellular to periplasm
   Pyridoxamine [extracellular space] <-> Pyridoxamine [periplasm]

899. Pyridoxamine transport via ECF transporter, periplasmatic
   ATP [cytosol] + H2O [cytosol] + Pyridoxamine [periplasm] -> ADP [cytosol] + H+ [cytosol] + phosphate [cytosol] + Pyridoxamine [cytosol]

900. Pyridoxine diffusion extracellular to periplasm
   Pyridoxine [extracellular space] <-> Pyridoxine [periplasm]

901. Pyridoxine transport via ECF transporter, periplasmatic
   ATP [cytosol] + H2O [cytosol] + Pyridoxine [periplasm] -> ADP [cytosol] + H+ [cytosol] + phosphate [cytosol] + Pyridoxine [cytosol]

902. Pyridoxal diffusion extracellular to periplasm
   Pyridoxal [extracellular space] <-> Pyridoxal [periplasm]

903. Pyridoxal transport via ECF transporter, periplasmatic
   ATP [cytosol] + H2O [cytosol] + Pyridoxal [periplasm] -> ADP [cytosol] + H+ [cytosol] + phosphate [cytosol] + Pyridoxal [cytosol]

904. Lactam N-Glucuronide Of R406 diffusion extracellular to periplasm
   Lactam N-Glucuronide Of R406 [extracellular space] <-> Lactam N-Glucuronide Of R406 [periplasm]

905. Glucuronate transport in via proton symport Lactam N-Glucuronide Of R406, periplasmatic
   H+ [periplasm] + Lactam N-Glucuronide Of R406 [periplasm] -> H+ [cytosol] + Lactam N-Glucuronide Of R406 [cytosol]

906. beta-glucuronidase reaction product export R406, periplasmatic
   R406 [cytosol] -> R406 [periplasm]

907. R406 diffusion extracellular to periplasm
   R406 [extracellular space] <-> R406 [periplasm]

908. Glucuronide R529 diffusion extracellular to periplasm
   Glucuronide R529 [extracellular space] <-> Glucuronide R529 [periplasm]

909. Glucuronate transport in via proton symport Glucuronide R529, periplasmatic
   H+ [periplasm] + Glucuronide R529 [periplasm] -> H+ [cytosol] + Glucuronide R529 [cytosol]

910. beta-glucuronidase reaction product export R529, periplasmatic
   R529 [cytosol] -> R529 [periplasm]

911. R529 diffusion extracellular to periplasm
   R529 [extracellular space] <-> R529 [periplasm]

912. R788 (Fostamatinib) diffusion extracellular to periplasm
   R788 (Fostamatinib) [extracellular space] <-> R788 (Fostamatinib) [periplasm]

913. regorafenib-N-?î?Ö-glucuronide diffusion extracellular to periplasm
   regorafenib-N-ß-glucuronide [extracellular space] <-> regorafenib-N-ß-glucuronide [periplasm]

914. Glucuronate transport in via proton symport regorafenib-glucuronide, periplasmatic
   H+ [periplasm] + regorafenib-N-ß-glucuronide [periplasm] -> H+ [cytosol] + regorafenib-N-ß-glucuronide [cytosol]

915. beta-glucuronidase reaction product export regorafenib, periplasmatic
   Regorafenib [cytosol] -> Regorafenib [periplasm]

916. Regorafenib diffusion extracellular to periplasm
   Regorafenib [extracellular space] <-> Regorafenib [periplasm]

917. Repaglinide Acyl-Beta-D-Glucuronide diffusion extracellular to periplasm
   Repaglinide Acyl-Beta-D-Glucuronide [extracellular space] <-> Repaglinide Acyl-Beta-D-Glucuronide [periplasm]

918. Glucuronate transport in via proton symport Repaglinide Acyl-Beta-D-Glucuronide, periplasmatic
   H+ [periplasm] + Repaglinide Acyl-Beta-D-Glucuronide [periplasm] -> H+ [cytosol] + Repaglinide Acyl-Beta-D-Glucuronide [cytosol]

919. beta-glucuronidase reaction product export Repaglinide, periplasmatic
   Repaglinide [cytosol] -> Repaglinide [periplasm]

920. Repaglinide diffusion extracellular to periplasm
   Repaglinide [extracellular space] <-> Repaglinide [periplasm]

921. Riboflavin diffusion extracellular to periplasm
   Riboflavin [extracellular space] <-> Riboflavin [periplasm]

922. riboflavin transport in via proton symport reversible, periplasmatic
   H+ [periplasm] + Riboflavin [periplasm] <-> H+ [cytosol] + Riboflavin [cytosol]

923. D-ribose diffusion extracellular to periplasm
   D-ribose [extracellular space] <-> D-ribose [periplasm]

924. D-ribose transport via ABC system, periplasmatic, EC 3.6.3.17
   ATP [cytosol] + H2O [cytosol] + D-ribose [periplasm] -> ADP [cytosol] + H+ [cytosol] + phosphate [cytosol] + D-ribose [cytosol]

925. D-ribose transport out via ABC system, periplasmatic
   ATP [cytosol] + H2O [cytosol] + D-ribose [cytosol] -> ADP [cytosol] + H+ [cytosol] + phosphate [cytosol] + D-ribose [periplasm]

926. L-Rhamnose diffusion extracellular to periplasm
   L-Rhamnose [extracellular space] <-> L-Rhamnose [periplasm]

927. L-rhamnose transport via proton symport, periplasmatic
   H+ [periplasm] + L-Rhamnose [periplasm] <-> H+ [cytosol] + L-Rhamnose [cytosol]

928. SKF 104557 Carbamyl Glucuronide diffusion extracellular to periplasm
   SKF 104557 Carbamyl Glucuronide [extracellular space] <-> SKF 104557 Carbamyl Glucuronide [periplasm]

929. Glucuronate transport in via proton symport SKF 104557 Carbamyl Glucuronide, periplasmatic
   H+ [periplasm] + SKF 104557 Carbamyl Glucuronide [periplasm] -> H+ [cytosol] + SKF 104557 Carbamyl Glucuronide [cytosol]